Glycerolipid metabolism in Saccharomyces cerevisiae S288C
Subsystem of The Consensus Genome-Scale Metabolic Model of Yeast (hongzhonglu/digital_cell_course), a genome-scale metabolic model of Saccharomyces cerevisiae S288C. It holds 147 reactions and 24 genes.

reaction | equation | compartment | EC | gene rule | PMID
r_0164: alcohol dehydrogenase (glycerol, NADP) | D-glyceraldehyde + H+ + NADPH => glycerol + NADP(+) | cytoplasm | 1.1.1.-, 1.1.1.21 | YPR1 [YDR368W] or GRE3 [YHR104W] | 12210903
r_0354: dihydroxyacetone kinase | ATP + glycerone => ADP + dihydroxyacetone phosphate + H+ | cytoplasm | 2.7.1.28, 2.7.1.29 | DAK2 [YFL053W] or DAK1 [YML070W] | -
r_0489: glycerol-3-phosphatase | glycerol 3-phosphate + H2O => glycerol + phosphate | cytoplasm | 3.1.3.21 | GPP2 [YER062C] or GPP1 [YIL053W] | -
r_2308: glycerol-3-phosphate acyltransferase (16:0), ER membrane | 2 H+ + palmitoyl-CoA + glycerol 3-phosphate => CoA + 1-acyl-sn-glycerol 3-phosphate (16:0) | endoplasmic reticulum membrane | 2.3.1.15, 2.3.1.42 | SCT1 [YBL011W] or GPT2 [YKR067W] | 22345606
r_2332: 1-acyl-sn-glycerol-3-phosphate acyltransferase (1-16:0, 2-16:1), ER membrane | palmitoleoyl-CoA(4-) + 1-acyl-sn-glycerol 3-phosphate (16:0) => CoA + phosphatidate (1-16:0, 2-16:1) | endoplasmic reticulum membrane | 2.3.1.23, 2.3.1.51 | ALE1 [YOR175C] | 22345606
r_2309: glycerol-3-phosphate acyltransferase (16:1), ER membrane | 2 H+ + palmitoleoyl-CoA(4-) + glycerol 3-phosphate => CoA + 1-acyl-sn-glycerol 3-phosphate (16:1) | endoplasmic reticulum membrane | 2.3.1.15, 2.3.1.42 | SCT1 [YBL011W] or GPT2 [YKR067W] | 22345606
r_2334: 1-acyl-sn-glycerol-3-phosphate acyltransferase (1-16:1, 2-16:1), ER membrane | palmitoleoyl-CoA(4-) + 1-acyl-sn-glycerol 3-phosphate (16:1) => CoA + phosphatidate (1-16:1, 2-16:1) | endoplasmic reticulum membrane | 2.3.1.23, 2.3.1.51 | ALE1 [YOR175C] | 22345606
r_2346: PA phosphatase (1-16:1, 2-16:1), ER membrane | H2O + phosphatidate (1-16:1, 2-16:1) => 2 H+ + phosphate + diglyceride (1-16:1, 2-16:1) | endoplasmic reticulum membrane | 3.1.3.4 | PAH1 [YMR165C] | 22345606
r_2370: diacylglycerol acyltransferase (1-16:1, 2-16:1, 3-16:0), ER membrane | palmitoyl-CoA + diglyceride (1-16:1, 2-16:1) => CoA + triglyceride (1-16:1, 2-16:1, 3-16:0) | endoplasmic reticulum membrane | 2.3.1.20, 2.3.1.22, 2.3.1.26 | ARE1 [YCR048W] or ARE2 [YNR019W] or DGA1 [YOR245C] | 22345606
r_2378: diacylglycerol acyltransferase (1-16:1, 2-16:1, 3-16:1), ER membrane | palmitoleoyl-CoA(4-) + diglyceride (1-16:1, 2-16:1) => CoA + triglyceride (1-16:1, 2-16:1, 3-16:1) | endoplasmic reticulum membrane | 2.3.1.20, 2.3.1.22, 2.3.1.26 | ARE1 [YCR048W] or ARE2 [YNR019W] or DGA1 [YOR245C] | 22345606
r_2386: diacylglycerol acyltransferase (1-16:1, 2-16:1, 3-18:0), ER membrane | stearoyl-CoA + diglyceride (1-16:1, 2-16:1) => CoA + triglyceride (1-16:1, 2-16:1, 3-18:0) | endoplasmic reticulum membrane | 2.3.1.20, 2.3.1.22, 2.3.1.26 | ARE1 [YCR048W] or ARE2 [YNR019W] or DGA1 [YOR245C] | 22345606
r_2394: diacylglycerol acyltransferase (1-16:1, 2-16:1, 3-18:1), ER membrane | oleoyl-CoA + diglyceride (1-16:1, 2-16:1) => CoA + triglyceride (1-16:1, 2-16:1, 3-18:1) | endoplasmic reticulum membrane | 2.3.1.20, 2.3.1.22, 2.3.1.26 | ARE1 [YCR048W] or ARE2 [YNR019W] or DGA1 [YOR245C] | 22345606
r_2310: glycerol-3-phosphate acyltransferase (18:0), ER membrane | 2 H+ + stearoyl-CoA + glycerol 3-phosphate => CoA + 1-acyl-sn-glycerol 3-phosphate (18:0) | endoplasmic reticulum membrane | 2.3.1.15, 2.3.1.42 | GPT2 [YKR067W] | 22345606
r_2336: 1-acyl-sn-glycerol-3-phosphate acyltransferase (1-18:0, 2-16:1), ER membrane | palmitoleoyl-CoA(4-) + 1-acyl-sn-glycerol 3-phosphate (18:0) => CoA + phosphatidate (1-18:0, 2-16:1) | endoplasmic reticulum membrane | 2.3.1.23, 2.3.1.51 | ALE1 [YOR175C] | 22345606
r_2316: glycerol-3-phosphate acyltransferase (16:0), lipid particle | glycerol 3-phosphate [lipid particle] + 2 H+ [endoplasmic reticulum membrane] + palmitoyl-CoA [lipid particle] => CoA [lipid particle] + 1-acyl-sn-glycerol 3-phosphate (16:0) [lipid particle] | several | 2.3.1.15, 2.3.1.42 | GPT2 [YKR067W] | 22345606
r_2340: 1-acyl-sn-glycerol-3-phosphate acyltransferase (1-16:0, 2-18:1), lipid particle | oleoyl-CoA + 1-acyl-sn-glycerol 3-phosphate (16:0) => CoA + phosphatidate (1-16:0, 2-18:1) | lipid particle | 2.3.1.51, 3.1.1.3 | SLC1 [YDL052C] or TGL4 [YKR089C] or TGL5 [YOR081C] | 22345606
r_2317: glycerol-3-phosphate acyltransferase (16:1), lipid particle | glycerol 3-phosphate [lipid particle] + 2 H+ [endoplasmic reticulum membrane] + palmitoleoyl-CoA(4-) [lipid particle] => CoA [lipid particle] + 1-acyl-sn-glycerol 3-phosphate (16:1) [lipid particle] | several | 2.3.1.15, 2.3.1.42 | GPT2 [YKR067W] | 22345606
r_2341: 1-acyl-sn-glycerol-3-phosphate acyltransferase (1-16:1, 2-18:1), lipid particle | oleoyl-CoA + 1-acyl-sn-glycerol 3-phosphate (16:1) => CoA + phosphatidate (1-16:1, 2-18:1) | lipid particle | 2.3.1.51, 3.1.1.3 | SLC1 [YDL052C] or TGL4 [YKR089C] or TGL5 [YOR081C] | 22345606
r_2318: glycerol-3-phosphate acyltransferase (18:0), lipid particle | glycerol 3-phosphate [lipid particle] + 2 H+ [endoplasmic reticulum membrane] + stearoyl-CoA [lipid particle] => CoA [lipid particle] + 1-acyl-sn-glycerol 3-phosphate (18:0) [lipid particle] | several | 2.3.1.15, 2.3.1.42 | GPT2 [YKR067W] | 22345606
r_2342: 1-acyl-sn-glycerol-3-phosphate acyltransferase (1-18:0, 2-18:1), lipid particle | oleoyl-CoA + 1-acyl-sn-glycerol 3-phosphate (18:0) => CoA + phosphatidate (1-18:0, 2-18:1) | lipid particle | 2.3.1.51, 3.1.1.3 | SLC1 [YDL052C] or TGL4 [YKR089C] or TGL5 [YOR081C] | 22345606
r_2343: 1-acyl-sn-glycerol-3-phosphate acyltransferase (1-18:1, 2-18:1), lipid particle | oleoyl-CoA + 1-acyl-sn-glycerol 3-phosphate (18:1) => CoA + phosphatidate (1-18:1, 2-18:1) | lipid particle | 2.3.1.51, 3.1.1.3 | SLC1 [YDL052C] or TGL4 [YKR089C] or TGL5 [YOR081C] | 22345606
r_2368: diacylglycerol acyltransferase (1-16:0, 2-16:1, 3-16:0), ER membrane | palmitoyl-CoA + diglyceride (1-16:0, 2-16:1) => CoA + triglyceride (1-16:0, 2-16:1, 3-16:0) | endoplasmic reticulum membrane | 2.3.1.20, 2.3.1.22, 2.3.1.26 | ARE1 [YCR048W] or ARE2 [YNR019W] or DGA1 [YOR245C] | 22345606
r_2369: diacylglycerol acyltransferase (1-16:0, 2-18:1, 3-16:0), ER membrane | palmitoyl-CoA + diglyceride (1-16:0, 2-18:1) => CoA + triglyceride (1-16:0, 2-18:1, 3-16:0) | endoplasmic reticulum membrane | 2.3.1.20, 2.3.1.22, 2.3.1.26 | ARE1 [YCR048W] or ARE2 [YNR019W] or DGA1 [YOR245C] | 22345606
r_2371: diacylglycerol acyltransferase (1-16:1, 2-18:1, 3-16:0), ER membrane | palmitoyl-CoA + diglyceride (1-16:1, 2-18:1) => CoA + triglyceride (1-16:1, 2-18:1, 3-16:0) | endoplasmic reticulum membrane | 2.3.1.20, 2.3.1.22, 2.3.1.26 | ARE1 [YCR048W] or ARE2 [YNR019W] or DGA1 [YOR245C] | 22345606
r_2372: diacylglycerol acyltransferase (1-18:0, 2-16:1, 3-16:0), ER membrane | palmitoyl-CoA + diglyceride (1-18:0, 2-16:1) => CoA + triglyceride (1-18:0, 2-16:1, 3-16:0) | endoplasmic reticulum membrane | 2.3.1.20, 2.3.1.22, 2.3.1.26 | ARE1 [YCR048W] or ARE2 [YNR019W] or DGA1 [YOR245C] | 22345606
r_2373: diacylglycerol acyltransferase (1-18:0, 2-18:1, 3-16:0), ER membrane | palmitoyl-CoA + diglyceride (1-18:0, 2-18:1) => CoA + triglyceride (1-18:0, 2-18:1, 3-16:0) | endoplasmic reticulum membrane | 2.3.1.20, 2.3.1.22, 2.3.1.26 | ARE1 [YCR048W] or ARE2 [YNR019W] or DGA1 [YOR245C] | 22345606
r_2374: diacylglycerol acyltransferase (1-18:1, 2-16:1, 3-16:0), ER membrane | palmitoyl-CoA + diglyceride (1-18:1, 2-16:1) => CoA + triglyceride (1-18:1, 2-16:1, 3-16:0) | endoplasmic reticulum membrane | 2.3.1.20, 2.3.1.22, 2.3.1.26 | ARE1 [YCR048W] or ARE2 [YNR019W] or DGA1 [YOR245C] | 22345606
r_2375: diacylglycerol acyltransferase (1-18:1, 2-18:1, 3-16:0), ER membrane | palmitoyl-CoA + diglyceride (1-18:1, 2-18:1) => CoA + triglyceride (1-18:1, 2-18:1, 3-16:0) | endoplasmic reticulum membrane | 2.3.1.20, 2.3.1.22, 2.3.1.26 | ARE1 [YCR048W] or ARE2 [YNR019W] or DGA1 [YOR245C] | 22345606
r_2376: diacylglycerol acyltransferase (1-16:0, 2-16:1, 3-16:1), ER membrane | palmitoleoyl-CoA(4-) + diglyceride (1-16:0, 2-16:1) => CoA + triglyceride (1-16:0, 2-16:1, 3-16:1) | endoplasmic reticulum membrane | 2.3.1.20, 2.3.1.22, 2.3.1.26 | ARE1 [YCR048W] or ARE2 [YNR019W] or DGA1 [YOR245C] | 22345606
r_2377: diacylglycerol acyltransferase (1-16:0, 2-18:1, 3-16:1), ER membrane | palmitoleoyl-CoA(4-) + diglyceride (1-16:0, 2-18:1) => CoA + triglyceride (1-16:0, 2-18:1, 3-16:1) | endoplasmic reticulum membrane | 2.3.1.20, 2.3.1.22, 2.3.1.26 | ARE1 [YCR048W] or ARE2 [YNR019W] or DGA1 [YOR245C] | 22345606
r_2980: PC (1-16:0, 2-16:1) diacylglycerol (1-16:0, 2-18:1) acyltransferase, ER membrane | diglyceride (1-16:0, 2-18:1) + phosphatidylcholine (1-16:0, 2-16:1) <=> triglyceride (1-16:0, 2-18:1, 3-16:1) + 1-acylglycerophosphocholine (16:0) | endoplasmic reticulum membrane | 2.3.1.158 | LRO1 [YNR008W] | 22345606
r_2983: PC (1-18:1, 2-16:1) diacylglycerol (1-16:0, 2-18:1) acyltransferase, ER membrane | diglyceride (1-16:0, 2-18:1) + phosphatidylcholine (1-18:1, 2-16:1) <=> triglyceride (1-16:0, 2-18:1, 3-16:1) + 1-acylglycerophosphocholine (18:1) | endoplasmic reticulum membrane | 2.3.1.158 | LRO1 [YNR008W] | 22345606
r_2379: diacylglycerol acyltransferase (1-16:1, 2-18:1, 3-16:1), ER membrane | palmitoleoyl-CoA(4-) + diglyceride (1-16:1, 2-18:1) => CoA + triglyceride (1-16:1, 2-18:1, 3-16:1) | endoplasmic reticulum membrane | 2.3.1.20, 2.3.1.22, 2.3.1.26 | ARE1 [YCR048W] or ARE2 [YNR019W] or DGA1 [YOR245C] | 22345606
r_2380: diacylglycerol acyltransferase (1-18:0, 2-16:1, 3-16:1), ER membrane | palmitoleoyl-CoA(4-) + diglyceride (1-18:0, 2-16:1) => CoA + triglyceride (1-18:0, 2-16:1, 3-16:1) | endoplasmic reticulum membrane | 2.3.1.20, 2.3.1.22, 2.3.1.26 | ARE1 [YCR048W] or ARE2 [YNR019W] or DGA1 [YOR245C] | 22345606
r_2381: diacylglycerol acyltransferase (1-18:0, 2-18:1, 3-16:1), ER membrane | palmitoleoyl-CoA(4-) + diglyceride (1-18:0, 2-18:1) => CoA + triglyceride (1-18:0, 2-18:1, 3-16:1) | endoplasmic reticulum membrane | 2.3.1.20, 2.3.1.22, 2.3.1.26 | ARE1 [YCR048W] or ARE2 [YNR019W] or DGA1 [YOR245C] | 22345606
r_2382: diacylglycerol acyltransferase (1-18:1, 2-16:1, 3-16:1), ER membrane | palmitoleoyl-CoA(4-) + diglyceride (1-18:1, 2-16:1) => CoA + triglyceride (1-18:1, 2-16:1, 3-16:1) | endoplasmic reticulum membrane | 2.3.1.20, 2.3.1.22, 2.3.1.26 | ARE1 [YCR048W] or ARE2 [YNR019W] or DGA1 [YOR245C] | 22345606
r_2383: diacylglycerol acyltransferase (1-18:1, 2-18:1, 3-16:1), ER membrane | palmitoleoyl-CoA(4-) + diglyceride (1-18:1, 2-18:1) => CoA + triglyceride (1-18:1, 2-18:1, 3-16:1) | endoplasmic reticulum membrane | 2.3.1.20, 2.3.1.22, 2.3.1.26 | ARE1 [YCR048W] or ARE2 [YNR019W] or DGA1 [YOR245C] | 22345606
r_2384: diacylglycerol acyltransferase (1-16:0, 2-16:1, 3-18:0), ER membrane | stearoyl-CoA + diglyceride (1-16:0, 2-16:1) => CoA + triglyceride (1-16:0, 2-16:1, 3-18:0) | endoplasmic reticulum membrane | 2.3.1.20, 2.3.1.22, 2.3.1.26 | ARE1 [YCR048W] or ARE2 [YNR019W] or DGA1 [YOR245C] | 22345606
r_2385: diacylglycerol acyltransferase (1-16:0, 2-18:1, 3-18:0), ER membrane | stearoyl-CoA + diglyceride (1-16:0, 2-18:1) => CoA + triglyceride (1-16:0, 2-18:1, 3-18:0) | endoplasmic reticulum membrane | 2.3.1.20, 2.3.1.22, 2.3.1.26 | ARE1 [YCR048W] or ARE2 [YNR019W] or DGA1 [YOR245C] | 22345606
r_2387: diacylglycerol acyltransferase (1-16:1, 2-18:1, 3-18:0), ER membrane | stearoyl-CoA + diglyceride (1-16:1, 2-18:1) => CoA + triglyceride (1-16:1, 2-18:1, 3-18:0) | endoplasmic reticulum membrane | 2.3.1.20, 2.3.1.22, 2.3.1.26 | ARE1 [YCR048W] or ARE2 [YNR019W] or DGA1 [YOR245C] | 22345606
r_2388: diacylglycerol acyltransferase (1-18:0, 2-16:1, 3-18:0), ER membrane | stearoyl-CoA + diglyceride (1-18:0, 2-16:1) => CoA + triglyceride (1-18:0, 2-16:1, 3-18:0) | endoplasmic reticulum membrane | 2.3.1.20, 2.3.1.22, 2.3.1.26 | ARE1 [YCR048W] or ARE2 [YNR019W] or DGA1 [YOR245C] | 22345606
r_2389: diacylglycerol acyltransferase (1-18:0, 2-18:1, 3-18:0), ER membrane | stearoyl-CoA + diglyceride (1-18:0, 2-18:1) => CoA + triglyceride (1-18:0, 2-18:1, 3-18:0) | endoplasmic reticulum membrane | 2.3.1.20, 2.3.1.22, 2.3.1.26 | ARE1 [YCR048W] or ARE2 [YNR019W] or DGA1 [YOR245C] | 22345606
r_2390: diacylglycerol acyltransferase (1-18:1, 2-16:1, 3-18:0), ER membrane | stearoyl-CoA + diglyceride (1-18:1, 2-16:1) => CoA + triglyceride (1-18:1, 2-16:1, 3-18:0) | endoplasmic reticulum membrane | 2.3.1.20, 2.3.1.22, 2.3.1.26 | ARE1 [YCR048W] or ARE2 [YNR019W] or DGA1 [YOR245C] | 22345606
r_2391: diacylglycerol acyltransferase (1-18:1, 2-18:1, 3-18:0), ER membrane | stearoyl-CoA + diglyceride (1-18:1, 2-18:1) => CoA + triglyceride (1-18:1, 2-18:1, 3-18:0) | endoplasmic reticulum membrane | 2.3.1.20, 2.3.1.22, 2.3.1.26 | ARE1 [YCR048W] or ARE2 [YNR019W] or DGA1 [YOR245C] | 22345606
r_2392: diacylglycerol acyltransferase (1-16:0, 2-16:1, 3-18:1), ER membrane | oleoyl-CoA + diglyceride (1-16:0, 2-16:1) => CoA + triglyceride (1-16:0, 2-16:1, 3-18:1) | endoplasmic reticulum membrane | 2.3.1.20, 2.3.1.22, 2.3.1.26 | ARE1 [YCR048W] or ARE2 [YNR019W] or DGA1 [YOR245C] | 22345606
r_2891: PE (1-18:1, 2-18:1) diacylglycerol (1-16:0, 2-16:1) acyltransferase, ER membrane | diglyceride (1-16:0, 2-16:1) + phosphatidylethanolamine (1-18:1, 2-18:1) <=> triglyceride (1-16:0, 2-16:1, 3-18:1) + 1-acylglycerophosphoethanolamine (18:1) | endoplasmic reticulum membrane | 2.3.1.158 | LRO1 [YNR008W] | 22345606
r_2393: diacylglycerol acyltransferase (1-16:0, 2-18:1, 3-18:1), ER membrane | oleoyl-CoA + diglyceride (1-16:0, 2-18:1) => CoA + triglyceride (1-16:0, 2-18:1, 3-18:1) | endoplasmic reticulum membrane | 2.3.1.20, 2.3.1.22, 2.3.1.26 | ARE1 [YCR048W] or ARE2 [YNR019W] or DGA1 [YOR245C] | 22345606
r_2395: diacylglycerol acyltransferase (1-16:1, 2-18:1, 3-18:1), ER membrane | oleoyl-CoA + diglyceride (1-16:1, 2-18:1) => CoA + triglyceride (1-16:1, 2-18:1, 3-18:1) | endoplasmic reticulum membrane | 2.3.1.20, 2.3.1.22, 2.3.1.26 | ARE1 [YCR048W] or ARE2 [YNR019W] or DGA1 [YOR245C] | 22345606
r_2396: diacylglycerol acyltransferase (1-18:0, 2-16:1, 3-18:1), ER membrane | oleoyl-CoA + diglyceride (1-18:0, 2-16:1) => CoA + triglyceride (1-18:0, 2-16:1, 3-18:1) | endoplasmic reticulum membrane | 2.3.1.20, 2.3.1.22, 2.3.1.26 | ARE1 [YCR048W] or ARE2 [YNR019W] or DGA1 [YOR245C] | 22345606
r_2397: diacylglycerol acyltransferase (1-18:0, 2-18:1, 3-18:1), ER membrane | oleoyl-CoA + diglyceride (1-18:0, 2-18:1) => CoA + triglyceride (1-18:0, 2-18:1, 3-18:1) | endoplasmic reticulum membrane | 2.3.1.20, 2.3.1.22, 2.3.1.26 | ARE1 [YCR048W] or ARE2 [YNR019W] or DGA1 [YOR245C] | 22345606
r_2398: diacylglycerol acyltransferase (1-18:1, 2-16:1, 3-18:1), ER membrane | oleoyl-CoA + diglyceride (1-18:1, 2-16:1) => CoA + triglyceride (1-18:1, 2-16:1, 3-18:1) | endoplasmic reticulum membrane | 2.3.1.20, 2.3.1.22, 2.3.1.26 | ARE1 [YCR048W] or ARE2 [YNR019W] or DGA1 [YOR245C] | 22345606
r_2399: diacylglycerol acyltransferase (1-18:1, 2-18:1, 3-18:1), ER membrane | oleoyl-CoA + diglyceride (1-18:1, 2-18:1) => CoA + triglyceride (1-18:1, 2-18:1, 3-18:1) | endoplasmic reticulum membrane | 2.3.1.20, 2.3.1.22, 2.3.1.26 | ARE1 [YCR048W] or ARE2 [YNR019W] or DGA1 [YOR245C] | 22345606
r_3244: lysoPA phosphatase (16:0), vacuolar membrane | H2O + 1-acyl-sn-glycerol 3-phosphate (16:0) => phosphate + 2 H+ + 1-monoglyceride (16:0) | vacuolar membrane | 3.1.3.4, 3.1.3.81 | DPP1 [YDR284C] | 22345606
r_3245: lysoPA phosphatase (16:1), vacuolar membrane | H2O + 1-acyl-sn-glycerol 3-phosphate (16:1) => phosphate + 2 H+ + 1-monoglyceride (16:1) | vacuolar membrane | 3.1.3.4, 3.1.3.81 | DPP1 [YDR284C] | 22345606
r_3246: lysoPA phosphatase (18:0), vacuolar membrane | H2O + 1-acyl-sn-glycerol 3-phosphate (18:0) => phosphate + 2 H+ + 1-monoglyceride (18:0) | vacuolar membrane | 3.1.3.4, 3.1.3.81 | DPP1 [YDR284C] | 22345606
r_3247: lysoPA phosphatase (18:1), vacuolar membrane | H2O + 1-acyl-sn-glycerol 3-phosphate (18:1) => phosphate + 2 H+ + 1-monoglyceride (18:1) | vacuolar membrane | 3.1.3.4, 3.1.3.81 | DPP1 [YDR284C] | 22345606
r_3264: TAG lipase (1-16:0, 2-16:1, 3-16:0), lipid particle | triglyceride (1-16:0, 2-16:1, 3-16:0) + H2O => H+ + palmitate + diglyceride (1-16:0, 2-16:1) | lipid particle | 3.1.1.-, 3.1.1.3 | LDH1 [YBR204C] or TGL4 [YKR089C] or TGL3 [YMR313C] or TGL5 [YOR081C] or ATG15 [YCR068W] | 22345606
r_3265: TAG lipase (1-16:0, 2-16:1, 3-16:1), lipid particle | triglyceride (1-16:0, 2-16:1, 3-16:1) + H2O => H+ + palmitoleate + diglyceride (1-16:0, 2-16:1) | lipid particle | 3.1.1.-, 3.1.1.3 | LDH1 [YBR204C] or TGL4 [YKR089C] or TGL3 [YMR313C] or TGL5 [YOR081C] | 22345606
r_3266: TAG lipase (1-16:0, 2-16:1, 3-18:0), lipid particle | triglyceride (1-16:0, 2-16:1, 3-18:0) + H2O => H+ + stearate + diglyceride (1-16:0, 2-16:1) | lipid particle | 3.1.1.-, 3.1.1.3 | LDH1 [YBR204C] or TGL4 [YKR089C] or TGL3 [YMR313C] or TGL5 [YOR081C] | 22345606
r_3267: TAG lipase (1-16:0, 2-16:1, 3-18:1), lipid particle | triglyceride (1-16:0, 2-16:1, 3-18:1) + H2O => H+ + oleate + diglyceride (1-16:0, 2-16:1) | lipid particle | 3.1.1.-, 3.1.1.3 | LDH1 [YBR204C] or TGL4 [YKR089C] or TGL3 [YMR313C] or TGL5 [YOR081C] | 22345606
r_3268: TAG lipase (1-16:1, 2-16:1, 3-16:0), lipid particle | triglyceride (1-16:1, 2-16:1, 3-16:0) + H2O => H+ + palmitate + diglyceride (1-16:1, 2-16:1) | lipid particle | 3.1.1.-, 3.1.1.3 | LDH1 [YBR204C] or TGL4 [YKR089C] or TGL3 [YMR313C] or TGL5 [YOR081C] | 22345606
r_3269: TAG lipase (1-16:1, 2-16:1, 3-16:1), lipid particle | triglyceride (1-16:1, 2-16:1, 3-16:1) + H2O => H+ + palmitoleate + diglyceride (1-16:1, 2-16:1) | lipid particle | 3.1.1.-, 3.1.1.3 | LDH1 [YBR204C] or TGL4 [YKR089C] or TGL3 [YMR313C] or TGL5 [YOR081C] | 22345606
r_3270: TAG lipase (1-16:1, 2-16:1, 3-18:0), lipid particle | triglyceride (1-16:1, 2-16:1, 3-18:0) + H2O => H+ + stearate + diglyceride (1-16:1, 2-16:1) | lipid particle | 3.1.1.-, 3.1.1.3 | LDH1 [YBR204C] or TGL4 [YKR089C] or TGL3 [YMR313C] or TGL5 [YOR081C] | 22345606
r_3271: TAG lipase (1-16:1, 2-16:1, 3-18:1), lipid particle | triglyceride (1-16:1, 2-16:1, 3-18:1) + H2O => H+ + oleate + diglyceride (1-16:1, 2-16:1) | lipid particle | 3.1.1.-, 3.1.1.3 | LDH1 [YBR204C] or TGL4 [YKR089C] or TGL3 [YMR313C] or TGL5 [YOR081C] | 22345606
r_3272: TAG lipase (1-18:0, 2-16:1, 3-16:0), lipid particle | triglyceride (1-18:0, 2-16:1, 3-16:0) + H2O => H+ + palmitate + diglyceride (1-18:0, 2-16:1) | lipid particle | 3.1.1.-, 3.1.1.3 | LDH1 [YBR204C] or TGL4 [YKR089C] or TGL3 [YMR313C] or TGL5 [YOR081C] | 22345606
r_3273: TAG lipase (1-18:0, 2-16:1, 3-16:1), lipid particle | triglyceride (1-18:0, 2-16:1, 3-16:1) + H2O => H+ + palmitoleate + diglyceride (1-18:0, 2-16:1) | lipid particle | 3.1.1.-, 3.1.1.3 | LDH1 [YBR204C] or TGL4 [YKR089C] or TGL3 [YMR313C] or TGL5 [YOR081C] | 22345606
r_3274: TAG lipase (1-18:0, 2-16:1, 3-18:0), lipid particle | triglyceride (1-18:0, 2-16:1, 3-18:0) + H2O => H+ + stearate + diglyceride (1-18:0, 2-16:1) | lipid particle | 3.1.1.-, 3.1.1.3 | LDH1 [YBR204C] or TGL4 [YKR089C] or TGL3 [YMR313C] or TGL5 [YOR081C] | 22345606
r_3275: TAG lipase (1-18:0, 2-16:1, 3-18:1), lipid particle | triglyceride (1-18:0, 2-16:1, 3-18:1) + H2O => H+ + oleate + diglyceride (1-18:0, 2-16:1) | lipid particle | 3.1.1.-, 3.1.1.3 | LDH1 [YBR204C] or TGL4 [YKR089C] or TGL3 [YMR313C] or TGL5 [YOR081C] | 22345606
r_3276: TAG lipase (1-18:1, 2-16:1, 3-16:0), lipid particle | triglyceride (1-18:1, 2-16:1, 3-16:0) + H2O => H+ + palmitate + diglyceride (1-18:1, 2-16:1) | lipid particle | 3.1.1.-, 3.1.1.3 | LDH1 [YBR204C] or TGL4 [YKR089C] or TGL3 [YMR313C] or TGL5 [YOR081C] | 22345606
r_3277: TAG lipase (1-18:1, 2-16:1, 3-16:1), lipid particle | triglyceride (1-18:1, 2-16:1, 3-16:1) + H2O => H+ + palmitoleate + diglyceride (1-18:1, 2-16:1) | lipid particle | 3.1.1.-, 3.1.1.3 | LDH1 [YBR204C] or TGL4 [YKR089C] or TGL3 [YMR313C] or TGL5 [YOR081C] | 22345606
r_3278: TAG lipase (1-18:1, 2-16:1, 3-18:0), lipid particle | triglyceride (1-18:1, 2-16:1, 3-18:0) + H2O => H+ + stearate + diglyceride (1-18:1, 2-16:1) | lipid particle | 3.1.1.-, 3.1.1.3 | LDH1 [YBR204C] or TGL4 [YKR089C] or TGL3 [YMR313C] or TGL5 [YOR081C] | 22345606
r_3279: TAG lipase (1-18:1, 2-16:1, 3-18:1), lipid particle | triglyceride (1-18:1, 2-16:1, 3-18:1) + H2O => H+ + oleate + diglyceride (1-18:1, 2-16:1) | lipid particle | 3.1.1.-, 3.1.1.3 | LDH1 [YBR204C] or TGL4 [YKR089C] or TGL3 [YMR313C] or TGL5 [YOR081C] | 22345606
r_3280: TAG lipase (1-16:0, 2-18:1, 3-16:0), lipid particle | triglyceride (1-16:0, 2-18:1, 3-16:0) + H2O => H+ + palmitate + diglyceride (1-16:0, 2-18:1) | lipid particle | 3.1.1.-, 3.1.1.3 | LDH1 [YBR204C] or TGL4 [YKR089C] or TGL3 [YMR313C] or TGL5 [YOR081C] | 22345606
r_3281: TAG lipase (1-16:0, 2-18:1, 3-16:1), lipid particle | triglyceride (1-16:0, 2-18:1, 3-16:1) + H2O => H+ + palmitoleate + diglyceride (1-16:0, 2-18:1) | lipid particle | 3.1.1.-, 3.1.1.3 | LDH1 [YBR204C] or TGL4 [YKR089C] or TGL3 [YMR313C] or TGL5 [YOR081C] | 22345606
r_3282: TAG lipase (1-16:0, 2-18:1, 3-18:0), lipid particle | triglyceride (1-16:0, 2-18:1, 3-18:0) + H2O => H+ + stearate + diglyceride (1-16:0, 2-18:1) | lipid particle | 3.1.1.-, 3.1.1.3 | LDH1 [YBR204C] or TGL4 [YKR089C] or TGL3 [YMR313C] or TGL5 [YOR081C] | 22345606
r_3283: TAG lipase (1-16:0, 2-18:1, 3-18:1), lipid particle | triglyceride (1-16:0, 2-18:1, 3-18:1) + H2O => H+ + oleate + diglyceride (1-16:0, 2-18:1) | lipid particle | 3.1.1.-, 3.1.1.3 | LDH1 [YBR204C] or TGL4 [YKR089C] or TGL3 [YMR313C] or TGL5 [YOR081C] | 22345606
r_3284: TAG lipase (1-16:1, 2-18:1, 3-16:0), lipid particle | triglyceride (1-16:1, 2-18:1, 3-16:0) + H2O => H+ + palmitate + diglyceride (1-16:1, 2-18:1) | lipid particle | 3.1.1.-, 3.1.1.3 | LDH1 [YBR204C] or TGL4 [YKR089C] or TGL3 [YMR313C] or TGL5 [YOR081C] | 22345606
r_3285: TAG lipase (1-16:1, 2-18:1, 3-16:1), lipid particle | triglyceride (1-16:1, 2-18:1, 3-16:1) + H2O => H+ + palmitoleate + diglyceride (1-16:1, 2-18:1) | lipid particle | 3.1.1.-, 3.1.1.3 | LDH1 [YBR204C] or TGL4 [YKR089C] or TGL3 [YMR313C] or TGL5 [YOR081C] | 22345606
r_3286: TAG lipase (1-16:1, 2-18:1, 3-18:0), lipid particle | triglyceride (1-16:1, 2-18:1, 3-18:0) + H2O => H+ + stearate + diglyceride (1-16:1, 2-18:1) | lipid particle | 3.1.1.-, 3.1.1.3 | LDH1 [YBR204C] or TGL4 [YKR089C] or TGL3 [YMR313C] or TGL5 [YOR081C] | 22345606
r_3287: TAG lipase (1-16:1, 2-18:1, 3-18:1), lipid particle | triglyceride (1-16:1, 2-18:1, 3-18:1) + H2O => H+ + oleate + diglyceride (1-16:1, 2-18:1) | lipid particle | 3.1.1.-, 3.1.1.3 | LDH1 [YBR204C] or TGL4 [YKR089C] or TGL3 [YMR313C] or TGL5 [YOR081C] | 22345606
r_3288: TAG lipase (1-18:0, 2-18:1, 3-16:0), lipid particle | triglyceride (1-18:0, 2-18:1, 3-16:0) + H2O => H+ + palmitate + diglyceride (1-18:0, 2-18:1) | lipid particle | 3.1.1.-, 3.1.1.3 | LDH1 [YBR204C] or TGL4 [YKR089C] or TGL3 [YMR313C] or TGL5 [YOR081C] | 22345606
r_3289: TAG lipase (1-18:0, 2-18:1, 3-16:1), lipid particle | triglyceride (1-18:0, 2-18:1, 3-16:1) + H2O => H+ + palmitoleate + diglyceride (1-18:0, 2-18:1) | lipid particle | 3.1.1.-, 3.1.1.3 | LDH1 [YBR204C] or TGL4 [YKR089C] or TGL3 [YMR313C] or TGL5 [YOR081C] | 22345606
r_3290: TAG lipase (1-18:0, 2-18:1, 3-18:0), lipid particle | triglyceride (1-18:0, 2-18:1, 3-18:0) + H2O => H+ + stearate + diglyceride (1-18:0, 2-18:1) | lipid particle | 3.1.1.-, 3.1.1.3 | LDH1 [YBR204C] or TGL4 [YKR089C] or TGL3 [YMR313C] or TGL5 [YOR081C] | 22345606
r_3291: TAG lipase (1-18:0, 2-18:1, 3-18:1), lipid particle | triglyceride (1-18:0, 2-18:1, 3-18:1) + H2O => H+ + oleate + diglyceride (1-18:0, 2-18:1) | lipid particle | 3.1.1.-, 3.1.1.3 | LDH1 [YBR204C] or TGL4 [YKR089C] or TGL3 [YMR313C] or TGL5 [YOR081C] | 22345606
r_3292: TAG lipase (1-18:1, 2-18:1, 3-16:0), lipid particle | triglyceride (1-18:1, 2-18:1, 3-16:0) + H2O => H+ + palmitate + diglyceride (1-18:1, 2-18:1) | lipid particle | 3.1.1.-, 3.1.1.3 | LDH1 [YBR204C] or TGL4 [YKR089C] or TGL3 [YMR313C] or TGL5 [YOR081C] | 22345606
r_3293: TAG lipase (1-18:1, 2-18:1, 3-16:1), lipid particle | triglyceride (1-18:1, 2-18:1, 3-16:1) + H2O => H+ + palmitoleate + diglyceride (1-18:1, 2-18:1) | lipid particle | 3.1.1.-, 3.1.1.3 | LDH1 [YBR204C] or TGL4 [YKR089C] or TGL3 [YMR313C] or TGL5 [YOR081C] | 22345606
r_3294: TAG lipase (1-18:1, 2-18:1, 3-18:0), lipid particle | triglyceride (1-18:1, 2-18:1, 3-18:0) + H2O => H+ + stearate + diglyceride (1-18:1, 2-18:1) | lipid particle | 3.1.1.-, 3.1.1.3 | LDH1 [YBR204C] or TGL4 [YKR089C] or TGL3 [YMR313C] or TGL5 [YOR081C] | 22345606
r_3295: TAG lipase (1-18:1, 2-18:1, 3-18:1), lipid particle | triglyceride (1-18:1, 2-18:1, 3-18:1) + H2O => H+ + oleate + diglyceride (1-18:1, 2-18:1) | lipid particle | 3.1.1.-, 3.1.1.3 | LDH1 [YBR204C] or TGL4 [YKR089C] or TGL3 [YMR313C] or TGL5 [YOR081C] | 22345606
r_3304: DAG lipase (1-16:0, 2-18:1), mitochondrion | H2O + diglyceride (1-16:0, 2-18:1) => H+ + 1-monoglyceride (16:0) + oleate | mitochondrion | 3.1.1.3 | TGL2 [YDR058C] | 22345606
r_3305: DAG lipase (1-16:1, 2-18:1), mitochondrion | H2O + diglyceride (1-16:1, 2-18:1) => H+ + oleate + 1-monoglyceride (16:1) | mitochondrion | 3.1.1.3 | TGL2 [YDR058C] | 22345606
r_3306: DAG lipase (1-18:0, 2-18:1), mitochondrion | H2O + diglyceride (1-18:0, 2-18:1) => H+ + oleate + 1-monoglyceride (18:0) | mitochondrion | 3.1.1.3 | TGL2 [YDR058C] | 22345606
r_3307: DAG lipase (1-18:1, 2-18:1), mitochondrion | H2O + diglyceride (1-18:1, 2-18:1) => H+ + oleate + 1-monoglyceride (18:1) | mitochondrion | 3.1.1.3 | TGL2 [YDR058C] | 22345606
r_3308: MAG lipase (1-16:0), lipid particle | H2O + 1-monoglyceride (16:0) => H+ + palmitate + glycerol | lipid particle | 3.1.1.23 | YJU3 [YKL094W] | 22345606
r_3309: MAG lipase (1-16:1), lipid particle | H2O + 1-monoglyceride (16:1) => H+ + palmitoleate + glycerol | lipid particle | 3.1.1.23 | YJU3 [YKL094W] | 22345606
r_3310: MAG lipase (1-18:0), lipid particle | H2O + 1-monoglyceride (18:0) => H+ + stearate + glycerol | lipid particle | 3.1.1.23 | YJU3 [YKL094W] | 22345606
r_3311: MAG lipase (1-18:1), lipid particle | H2O + 1-monoglyceride (18:1) => H+ + oleate + glycerol | lipid particle | 3.1.1.23 | YJU3 [YKL094W] | 22345606
r_3316: PC phospholipase A2 (1-16:0, 2-16:1), lipid particle | H2O + phosphatidylcholine (1-16:0, 2-16:1) => H+ + palmitoleate + 1-acylglycerophosphocholine (16:0) | lipid particle | 3.1.1.3 | TGL4 [YKR089C] | 22345606
r_3317: PC phospholipase A2 (1-16:1, 2-16:1), lipid particle | H2O + phosphatidylcholine (1-16:1, 2-16:1) => H+ + palmitoleate + 1-acylglycerophosphocholine (16:1) | lipid particle | 3.1.1.3 | TGL4 [YKR089C] | 22345606
r_3318: PC phospholipase A2 (1-18:0, 2-16:1), lipid particle | H2O + phosphatidylcholine (1-18:0, 2-16:1) => H+ + palmitoleate + 1-acylglycerophosphocholine (18:0) | lipid particle | 3.1.1.3 | TGL4 [YKR089C] | 22345606
r_3319: PC phospholipase A2 (1-18:1, 2-16:1), lipid particle | H2O + phosphatidylcholine (1-18:1, 2-16:1) => H+ + palmitoleate + 1-acylglycerophosphocholine (18:1) | lipid particle | 3.1.1.3 | TGL4 [YKR089C] | 22345606
r_3320: PC phospholipase A2 (1-16:0, 2-18:1), lipid particle | H2O + phosphatidylcholine (1-16:0, 2-18:1) => H+ + oleate + 1-acylglycerophosphocholine (16:0) | lipid particle | 3.1.1.3 | TGL4 [YKR089C] | 22345606
r_3321: PC phospholipase A2 (1-16:1, 2-18:1), lipid particle | H2O + phosphatidylcholine (1-16:1, 2-18:1) => H+ + oleate + 1-acylglycerophosphocholine (16:1) | lipid particle | 3.1.1.3 | TGL4 [YKR089C] | 22345606
r_3322: PC phospholipase A2 (1-18:0, 2-18:1), lipid particle | H2O + phosphatidylcholine (1-18:0, 2-18:1) => H+ + oleate + 1-acylglycerophosphocholine (18:0) | lipid particle | 3.1.1.3 | TGL4 [YKR089C] | 22345606
r_3323: PC phospholipase A2 (1-18:1, 2-18:1), lipid particle | H2O + phosphatidylcholine (1-18:1, 2-18:1) => H+ + oleate + 1-acylglycerophosphocholine (18:1) | lipid particle | 3.1.1.3 | TGL4 [YKR089C] | 22345606
r_3324: PE phospholipase A2 (1-16:0, 2-16:1), lipid particle | H2O + phosphatidylethanolamine (1-16:0, 2-16:1) => H+ + palmitoleate + 1-acylglycerophosphoethanolamine (16:0) | lipid particle | 3.1.1.3 | TGL4 [YKR089C] | 22345606
r_3325: PE phospholipase A2 (1-16:1, 2-16:1), lipid particle | H2O + phosphatidylethanolamine (1-16:1, 2-16:1) => H+ + palmitoleate + 1-acylglycerophosphoethanolamine (16:1) | lipid particle | 3.1.1.3 | TGL4 [YKR089C] | 22345606
r_3326: PE phospholipase A2 (1-18:0, 2-16:1), lipid particle | H2O + phosphatidylethanolamine (1-18:0, 2-16:1) => H+ + palmitoleate + 1-acylglycerophosphoethanolamine (18:0) | lipid particle | 3.1.1.3 | TGL4 [YKR089C] | 22345606
r_3327: PE phospholipase A2 (1-18:1, 2-16:1), lipid particle | H2O + phosphatidylethanolamine (1-18:1, 2-16:1) => H+ + palmitoleate + 1-acylglycerophosphoethanolamine (18:1) | lipid particle | 3.1.1.3 | TGL4 [YKR089C] | 22345606
r_3328: PE phospholipase A2 (1-16:0, 2-18:1), lipid particle | H2O + phosphatidylethanolamine (1-16:0, 2-18:1) => H+ + oleate + 1-acylglycerophosphoethanolamine (16:0) | lipid particle | 3.1.1.3 | TGL4 [YKR089C] | 22345606
r_3329: PE phospholipase A2 (1-16:1, 2-18:1), lipid particle | H2O + phosphatidylethanolamine (1-16:1, 2-18:1) => H+ + oleate + 1-acylglycerophosphoethanolamine (16:1) | lipid particle | 3.1.1.3 | TGL4 [YKR089C] | 22345606
r_3330: PE phospholipase A2 (1-18:0, 2-18:1), lipid particle | H2O + phosphatidylethanolamine (1-18:0, 2-18:1) => H+ + oleate + 1-acylglycerophosphoethanolamine (18:0) | lipid particle | 3.1.1.3 | TGL4 [YKR089C] | 22345606
r_3331: PE phospholipase A2 (1-18:1, 2-18:1), lipid particle | H2O + phosphatidylethanolamine (1-18:1, 2-18:1) => H+ + oleate + 1-acylglycerophosphoethanolamine (18:1) | lipid particle | 3.1.1.3 | TGL4 [YKR089C] | 22345606
r_3332: PA kinase (1-16:0, 2-16:1), Golgi membrane | phosphatidate (1-16:0, 2-16:1) + H+ + ATP <=> ADP + 1,2-diacylglycerol 3-diphosphate (1-16:0, 2-16:1) | Golgi membrane | - | - | -
r_3333: PA kinase (1-16:1, 2-16:1), Golgi membrane | phosphatidate (1-16:1, 2-16:1) + H+ + ATP <=> ADP + 1,2-diacylglycerol 3-diphosphate (1-16:1, 2-16:1) | Golgi membrane | - | - | -
r_3334: PA kinase (1-18:0, 2-16:1), Golgi membrane | phosphatidate (1-18:0, 2-16:1) + H+ + ATP <=> ADP + 1,2-diacylglycerol 3-diphosphate (1-18:0, 2-16:1) | Golgi membrane | - | - | -
r_3335: PA kinase (1-18:1, 2-16:1), Golgi membrane | phosphatidate (1-18:1, 2-16:1) + H+ + ATP <=> ADP + 1,2-diacylglycerol 3-diphosphate (1-18:1, 2-16:1) | Golgi membrane | - | - | -
r_3336: PA kinase (1-16:0, 2-18:1), Golgi membrane | phosphatidate (1-16:0, 2-18:1) + H+ + ATP <=> ADP + 1,2-diacylglycerol 3-diphosphate (1-16:0, 2-18:1) | Golgi membrane | - | - | -
r_3337: PA kinase (1-16:1, 2-18:1), Golgi membrane | phosphatidate (1-16:1, 2-18:1) + H+ + ATP <=> ADP + 1,2-diacylglycerol 3-diphosphate (1-16:1, 2-18:1) | Golgi membrane | - | - | -
r_3338: PA kinase (1-18:0, 2-18:1), Golgi membrane | phosphatidate (1-18:0, 2-18:1) + H+ + ATP <=> ADP + 1,2-diacylglycerol 3-diphosphate (1-18:0, 2-18:1) | Golgi membrane | - | - | -
r_3339: PA kinase (1-18:1, 2-18:1), Golgi membrane | phosphatidate (1-18:1, 2-18:1) + H+ + ATP <=> ADP + 1,2-diacylglycerol 3-diphosphate (1-18:1, 2-18:1) | Golgi membrane | - | - | -
r_4291: D-Glyceraldehyde:NAD+ oxidoreductase | D-glyceraldehyde + H2O + NAD <=> 2 H+ + NADH + D-Glycerate | cytoplasm | 1.2.1.3 | HFD1 [YMR110C] | -
r_4342: Glycerol-2-phosphate phosphohydrolase | H2O + glycerol 2-phosphate(2-) => glycerol + phosphate | cytoplasm | 3.1.3.19 | - | -
r_4435: glycerol-1-phosphate phosphohydrolase | H2O + glycerol 1-phosphate => glycerol + phosphate | cytoplasm | - | GPP1 [YIL053W] or GPP2 [YER062C] | -
r_2352: PA phosphatase (1-16:0, 2-16:1), vacuolar membrane | phosphatidate (1-16:0, 2-16:1) + H2O => phosphate + diglyceride (1-16:0, 2-16:1) + 2 H+ | vacuolar membrane | 3.1.3.4, 3.1.3.81 | DPP1 [YDR284C] | 22345606
r_2353: PA phosphatase (1-16:0, 2-18:1), vacuolar membrane | H2O + phosphatidate (1-16:0, 2-18:1) => phosphate + diglyceride (1-16:0, 2-18:1) + 2 H+ | vacuolar membrane | 3.1.3.4, 3.1.3.81 | DPP1 [YDR284C] | 22345606
r_2354: PA phosphatase (1-16:1, 2-16:1), vacuolar membrane | H2O + phosphatidate (1-16:1, 2-16:1) => phosphate + diglyceride (1-16:1, 2-16:1) + 2 H+ | vacuolar membrane | 3.1.3.4, 3.1.3.81 | DPP1 [YDR284C] | 22345606
r_2355: PA phosphatase (1-16:1, 2-18:1), vacuolar membrane | H2O + phosphatidate (1-16:1, 2-18:1) => phosphate + diglyceride (1-16:1, 2-18:1) + 2 H+ | vacuolar membrane | 3.1.3.4, 3.1.3.81 | DPP1 [YDR284C] | 22345606
r_2356: PA phosphatase (1-18:0, 2-16:1), vacuolar membrane | H2O + phosphatidate (1-18:0, 2-16:1) => phosphate + diglyceride (1-18:0, 2-16:1) + 2 H+ | vacuolar membrane | 3.1.3.4, 3.1.3.81 | DPP1 [YDR284C] | 22345606
r_2357: PA phosphatase (1-18:0, 2-18:1), vacuolar membrane | H2O + phosphatidate (1-18:0, 2-18:1) => phosphate + diglyceride (1-18:0, 2-18:1) + 2 H+ | vacuolar membrane | 3.1.3.4, 3.1.3.81 | DPP1 [YDR284C] | 22345606
r_2358: PA phosphatase (1-18:1, 2-16:1), vacuolar membrane | H2O + phosphatidate (1-18:1, 2-16:1) => phosphate + diglyceride (1-18:1, 2-16:1) + 2 H+ | vacuolar membrane | 3.1.3.4, 3.1.3.81 | DPP1 [YDR284C] | 22345606
r_2359: PA phosphatase (1-18:1, 2-18:1), vacuolar membrane | H2O + phosphatidate (1-18:1, 2-18:1) => phosphate + diglyceride (1-18:1, 2-18:1) + 2 H+ | vacuolar membrane | 3.1.3.4, 3.1.3.81 | DPP1 [YDR284C] | 22345606
r_3224: DGPP phosphatase (1-16:0, 2-16:1), vacuolar membrane | H2O + 1,2-diacylglycerol 3-diphosphate (1-16:0, 2-16:1) => phosphatidate (1-16:0, 2-16:1) + phosphate + 2 H+ | vacuolar membrane | 3.1.3.4, 3.1.3.81 | DPP1 [YDR284C] | 22345606
r_3340: PA kinase (1-16:0, 2-16:1), vacuolar membrane | phosphatidate (1-16:0, 2-16:1) + H+ + ATP <=> ADP + 1,2-diacylglycerol 3-diphosphate (1-16:0, 2-16:1) | vacuolar membrane | - | - | -
r_3225: DGPP phosphatase (1-16:1, 2-16:1), vacuolar membrane | H2O + 1,2-diacylglycerol 3-diphosphate (1-16:1, 2-16:1) => phosphate + phosphatidate (1-16:1, 2-16:1) + 2 H+ | vacuolar membrane | 3.1.3.4, 3.1.3.81 | DPP1 [YDR284C] | 22345606
r_3341: PA kinase (1-16:1, 2-16:1), vacuolar membrane | phosphatidate (1-16:1, 2-16:1) + H+ + ATP <=> ADP + 1,2-diacylglycerol 3-diphosphate (1-16:1, 2-16:1) | vacuolar membrane | - | - | -
r_3226: DGPP phosphatase (1-18:0, 2-16:1), vacuolar membrane | H2O + 1,2-diacylglycerol 3-diphosphate (1-18:0, 2-16:1) => phosphate + phosphatidate (1-18:0, 2-16:1) + 2 H+ | vacuolar membrane | 3.1.3.4, 3.1.3.81 | DPP1 [YDR284C] | 22345606
r_3342: PA kinase (1-18:0, 2-16:1), vacuolar membrane | phosphatidate (1-18:0, 2-16:1) + H+ + ATP <=> ADP + 1,2-diacylglycerol 3-diphosphate (1-18:0, 2-16:1) | vacuolar membrane | - | - | -
r_3227: DGPP phosphatase (1-18:1, 2-16:1), vacuolar membrane | H2O + 1,2-diacylglycerol 3-diphosphate (1-18:1, 2-16:1) => phosphate + phosphatidate (1-18:1, 2-16:1) + 2 H+ | vacuolar membrane | 3.1.3.4, 3.1.3.81 | DPP1 [YDR284C] | 22345606
r_3343: PA kinase (1-18:1, 2-16:1), vacuolar membrane | phosphatidate (1-18:1, 2-16:1) + H+ + ATP <=> ADP + 1,2-diacylglycerol 3-diphosphate (1-18:1, 2-16:1) | vacuolar membrane | - | - | -
r_3228: DGPP phosphatase (1-16:0, 2-18:1), vacuolar membrane | H2O + 1,2-diacylglycerol 3-diphosphate (1-16:0, 2-18:1) => phosphate + phosphatidate (1-16:0, 2-18:1) + 2 H+ | vacuolar membrane | 3.1.3.4, 3.1.3.81 | DPP1 [YDR284C] | 22345606
r_3344: PA kinase (1-16:0, 2-18:1), vacuolar membrane | phosphatidate (1-16:0, 2-18:1) + H+ + ATP <=> ADP + 1,2-diacylglycerol 3-diphosphate (1-16:0, 2-18:1) | vacuolar membrane | - | - | -
r_3229: DGPP phosphatase (1-16:1, 2-18:1), vacuolar membrane | H2O + 1,2-diacylglycerol 3-diphosphate (1-16:1, 2-18:1) => phosphate + phosphatidate (1-16:1, 2-18:1) + 2 H+ | vacuolar membrane | 3.1.3.4, 3.1.3.81 | DPP1 [YDR284C] | 22345606
r_3345: PA kinase (1-16:1, 2-18:1), vacuolar membrane | phosphatidate (1-16:1, 2-18:1) + H+ + ATP <=> ADP + 1,2-diacylglycerol 3-diphosphate (1-16:1, 2-18:1) | vacuolar membrane | - | - | -
r_3230: DGPP phosphatase (1-18:0, 2-18:1), vacuolar membrane | H2O + 1,2-diacylglycerol 3-diphosphate (1-18:0, 2-18:1) => phosphate + phosphatidate (1-18:0, 2-18:1) + 2 H+ | vacuolar membrane | 3.1.3.4, 3.1.3.81 | DPP1 [YDR284C] | 22345606
r_3346: PA kinase (1-18:0, 2-18:1), vacuolar membrane | phosphatidate (1-18:0, 2-18:1) + H+ + ATP <=> ADP + 1,2-diacylglycerol 3-diphosphate (1-18:0, 2-18:1) | vacuolar membrane | - | - | -
r_3231: DGPP phosphatase (1-18:1, 2-18:1), vacuolar membrane | H2O + 1,2-diacylglycerol 3-diphosphate (1-18:1, 2-18:1) => phosphate + phosphatidate (1-18:1, 2-18:1) + 2 H+ | vacuolar membrane | 3.1.3.4, 3.1.3.81 | DPP1 [YDR284C] | 22345606
r_3347: PA kinase (1-18:1, 2-18:1), vacuolar membrane | phosphatidate (1-18:1, 2-18:1) + H+ + ATP <=> ADP + 1,2-diacylglycerol 3-diphosphate (1-18:1, 2-18:1) | vacuolar membrane | - | - | -

Genes: YPR1, GRE3, DAK2, DAK1, GPP2, GPP1, SCT1, GPT2, ALE1, SLC1, TGL4, TGL5, PAH1, DPP1, ARE1, ARE2, DGA1, LRO1, LDH1, TGL3, ATG15, TGL2, YJU3, HFD1